Pathway: Flagellar assembly - Actinoplanes sp. L3-i22
KEGG pathway actl02040
Organism: Actinoplanes sp. L3-i22 (Prokaryotes > Bacteria > Actinomycetota > Actinoplanes)
The steps and any description are KEGG's general ones. This genome's genes are matched to them by orthology.
Only part of this genome's gene assignments is listed here.
Class: Cellular Processes > Cell motility

Genes
flgB (L3i22_102340): flagellar basal-body rod protein FlgB [K02387]
flgC (L3i22_102350): flagellar basal-body rod protein FlgC [K02388]
flgE (L3i22_102570): flagellar hook protein FlgE [K02390]
flgK (L3i22_102280): flagellar hook-associated protein 1 [K02396]
flgL (L3i22_102270): flagellar hook-associated protein 3 FlgL [K02397]
flhA (L3i22_102460): flagellar biosynthesis protein FlhA [K02400]
fliD (L3i22_102310): flagellar hook-associated protein 2 [K02407]
L3i22_102370: flagellar M-ring protein [K02409]
L3i22_102400: EscN/YscN/HrcN family type III secretion system ATPase [K02412; EC 7.4.2.8]
L3i22_102410: hypothetical protein [K02413]
fliM (L3i22_102520): flagellar motor switch protein FliM [K02416]
fliQ (L3i22_056550): flagellar biosynthesis protein FliQ [K02420]
fliR (L3i22_102480): flagellar biosynthesis protein FliR [K02421]
motB (L3i22_102540): chemotaxis protein MotB [K02557]
